One subsystem of AGORA2 Salmonella enterica subsp enterica serovar Heidelberg str 41566, a genome-scale metabolic model of Salmonella enterica subsp enterica serovar Heidelberg str 41566, version 2.01: 28 reactions and 30 genes.

1. 4-amino-4-deoxychorismate synthase, EC 2.6.1.85
   chorismate + L-glutamine -> 4-amino-4-deoxychorismate + L-glutamate  (cytosol)
   Genes: 1124942.3.1752_21.peg or 1124942.3.2278_22.peg
   MetaNetX MNXR30623

2. 4-aminobenzoate synthase, EC 4.1.3.38
   4-amino-4-deoxychorismate -> 4-Aminobenzoate + H+ + Pyruvate  (cytosol)
   Genes: 1124942.3.2586.peg
   MetaNetX MNXR467

3. dihydropteroate synthase, EC 2.5.1.15
   2-Amino-4-hydroxy-6-hydroxymethyl-7,8-dihydropteridine + 4-Aminobenzoate -> Dihydropteroate + H2O  (cytosol)
   Genes: (WP_000764711.1 or SEEH1566_RS31350) or WP_000445204.1
   MetaNetX MNXR1587

4. dihydrofolate synthase, EC 6.3.2.12
   ATP + Dihydropteroate + L-glutamate -> ADP + 7,8-Dihydrofolate + H+ + phosphate  (cytosol)
   Genes: 1124942.3.4899_11_19.peg
   MetaNetX MNXR32670

5. dihydrofolate reductase, EC 1.5.1.3
   7,8-Dihydrofolate + NADP+ <-> Folate + NADPH  (cytosol)
   Genes: SEEH1566_RS40510 or WP_000624379.1
   MetaNetX MNXR2269

6. Dihydrofolate Reductase, EC 1.5.1.3
   7,8-Dihydrofolate + H+ + NADPH <-> NADP+ + 5,6,7,8-Tetrahydrofolate  (cytosol)
   Genes: 1124942.3.3320_12.peg
   Rhea 15012; KEGG R00939; MetaNetX MNXR97401

7. 5-Formyltetrahydrofolate:L-glutamate N-formiminotransferase
   5-formyltetrahydrofolate(2-) + L-glutamate <-> H+ + N-Formyl-L-glutamate + 5,6,7,8-Tetrahydrofolate  (cytosol)
   Genes: SEEH1566_RS32980 or WP_001285165.1

8. TetrahydrofolateL-glutamate gamma-ligase (ADP-forming), EC 6.3.2.17
   ATP + L-glutamate + 5,6,7,8-Tetrahydrofolate -> ADP + H+ + phosphate + Tetrahydrofolyl-[Glu](2)  (cytosol)
   Genes: 1124942.3.4899_11_19.peg
   MetaNetX MNXR82872

9. Glutamate formiminotransferase (EC 2.1.2.5) @ Glutamate formyltransferase
   5-Formiminotetrahydrofolate + L-glutamate <-> N-Formimidoyl-L-glutamate + H+ + 5,6,7,8-Tetrahydrofolate  (cytosol)
   Genes: SEEH1566_RS32980 or WP_001285165.1
   MetaNetX MNXR32839

10. Glycine Cleavage System, EC 2.1.2.10
   Glycine + NAD+ + 5,6,7,8-Tetrahydrofolate -> CO2 + 5,10-Methylenetetrahydrofolate + NADH + Ammonium  (cytosol)
   Genes: WP_001266937.1 or WP_000972962.1 or (WP_001028594.1 or SEEH1566_RS32420)
   MetaNetX MNXR83036

11. methylenetetrahydrofolate reductase NADPH2, EC 1.5.1.20
   5-Methyltetrahydrofolate + NADP+ <-> 2 H+ + 5,10-Methylenetetrahydrofolate + NADPH  (cytosol)
   Genes: WP_000007505.1 or SEEH1566_RS36275
   MetaNetX MNXR3645

12. Methylenetetrahydrofolate Dehydrogenase (NADP), EC 1.5.1.5
   5,10-Methylenetetrahydrofolate + NADP+ <-> 5,10-Methenyltetrahydrofolate + NADPH  (cytosol)
   Genes: SEEH1566_RS45815 and SEEH1566_RS45815
   Rhea 22815; KEGG R01220; MetaNetX MNXR101749

13. aminomethyltransferase
   5-formyltetrahydrofolate(2-) + H+ <-> H2O + 5,10-Methenyltetrahydrofolate  (cytosol)
   Genes: SEEH1566_RS32420 or WP_001028594.1
   MetaNetX MNXR2272

14. Methenyltetrahydrofolate Cyclohydrolase, EC 3.5.4.9
   H2O + 5,10-Methenyltetrahydrofolate <-> 10-Formyltetrahydrofolate + H+  (cytosol)
   Genes: SEEH1566_RS45815 and SEEH1566_RS45815
   Rhea 23703; KEGG R01655; MetaNetX MNXR101748

15. Folylpolyglutamate Synthetase (10Fthf), EC 6.3.2.17
   10-Formyltetrahydrofolate + ATP + 4 L-glutamate -> 10-formyltetrahydrofolate-[Glu](5) + ADP + 3 H2O + H+ + phosphate  (cytosol)
   Genes: SEEH1566_RS47995 and SEEH1566_RS47995
   MetaNetX MNXR81305

16. formyltetrahydrofolate deformylase, EC 3.5.1.10
   10-Formyltetrahydrofolate + H2O -> Formate + H+ + 5,6,7,8-Tetrahydrofolate  (cytosol)
   Genes: WP_001191156.1 or SEEH1566_RS42800
   MetaNetX MNXR2317

17. rxn03005
   N2-Formyl-N1-(5-phospho-D-ribosyl)glycinamide + 2 H+ + 5,6,7,8-Tetrahydrofolate <-> N1-(5-Phospho-D-ribosyl)glycinamide + H2O + 5,10-Methenyltetrahydrofolate  (cytosol)
   Genes: WP_001028594.1 or SEEH1566_RS32420

18. dihydropteroate synthase, EC 2.5.1.15
   2-Amino-4-hydroxy-6-hydroxymethyl-7,8-dihydropteridine diphosphate + 4-Aminobenzoate -> Dihydropteroate + Diphosphate  (cytosol)
   Genes: 1124942.3.1344.peg
   MetaNetX MNXR69004

19. Meso-diaminopimelate D-dehydrogenase, EC 1.4.1.16
   meso-2,6-Diaminoheptanedioate + H2O + NADP+ <-> H+ + L-2-Amino-6-oxopimelate + NADPH + Ammonium  (cytosol)
   Genes: 1124942.3.221.peg
   MetaNetX MNXR93769

20. Dihydroneopterin triphosphate pyrophosphatase, EC 3.6.1.-
   7,8-dihydroneopterin 3-triphosphate(4-) + H2O -> Dihydroneopterin monophosphate + H+ + Diphosphate  (cytosol)
   MetaNetX MNXR1717

21. Dihydroneopterin monophosphate dephosphorylase, EC 3.6.1.-
   Dihydroneopterin monophosphate + H2O -> Dihydroneopterin + phosphate  (cytosol)
   MetaNetX MNXR1716

22. dihydroneopterin aldolase, EC 4.1.2.25
   Dihydroneopterin -> 2-Amino-4-hydroxy-6-hydroxymethyl-7,8-dihydropteridine + glycolaldehyde  (cytosol)
   Genes: 1124942.3.447_7.peg
   MetaNetX MNXR1567

23. 2-amino-4-hydroxy-6-hydroxymethyldihydropteridine diphosphokinase, EC 2.7.6.3
   2-Amino-4-hydroxy-6-hydroxymethyl-7,8-dihydropteridine + ATP -> 2-Amino-4-hydroxy-6-hydroxymethyl-7,8-dihydropteridine diphosphate + AMP + H+  (cytosol)
   Genes: 1124942.3.2152.peg
   MetaNetX MNXR55638

24. 5-Formethyltetrahydrofolate Cyclo-Ligase, EC 6.3.3.2
   5-formyltetrahydrofolate(2-) + ATP -> ADP + 5,10-Methenyltetrahydrofolate + phosphate  (cytosol)
   Genes: (WP_001531806.1 or SEEH1566_RS26465) or WP_001263750.1
   Rhea 10491; KEGG R02301; MetaNetX MNXR99668

25. GTP 7, 8-8, 9-Dihydrolase, EC 3.5.4.16
   GTP + H2O -> Formamidopyrimidine nucleoside triphosphate  (cytosol)
   Genes: SEEH1566_RS42415
   MetaNetX MNXR2834

26. Formamidopyrimidine Nucleoside Triphosphate 7, 8-8, 9-Dihydrolase, EC 3.5.4.16
   Formamidopyrimidine nucleoside triphosphate + H2O -> 2,5-Diaminopyrimidine nucleoside triphosphate + Formate + H+  (cytosol)
   Genes: SEEH1566_RS42415
   MetaNetX MNXR85297

27. GTP 7, 8-8, 9-Dihydrolase, EC 3.5.4.16
   2,5-Diaminopyrimidine nucleoside triphosphate -> 2,5-Diamino-6-(5-triphosphoryl-3,4-trihydroxy-2-oxopentyl)- amino-4-oxopyrimidine  (cytosol)
   Genes: SEEH1566_RS42415
   MetaNetX MNXR74388

28. 2-Amino-4-Hydroxy-6- (Erythro-1, 2, 3-Trihydroxypropyl) Dihydropteridine Triphosphate 7, 8-8, 9-Dihydrolase, EC 3.5.4.16
   7,8-dihydroneopterin 3-triphosphate(4-) + H2O -> 2,5-Diamino-6-(5-triphosphoryl-3,4-trihydroxy-2-oxopentyl)- amino-4-oxopyrimidine  (cytosol)
   Genes: SEEH1566_RS42415
   MetaNetX MNXR74304

Genes: SEEH1566_RS32980, WP_001285165.1, 1124942.3.2586.peg, 1124942.3.1752_21.peg, 1124942.3.2278_22.peg, 1124942.3.221.peg, SEEH1566_RS40510, WP_000624379.1, 1124942.3.3320_12.peg, 1124942.3.4899_11_19.peg, 1124942.3.447_7.peg, WP_000764711.1, SEEH1566_RS31350, WP_000445204.1, 1124942.3.1344.peg, SEEH1566_RS32420, WP_001028594.1, SEEH1566_RS47995, WP_001531806.1, SEEH1566_RS26465, WP_001263750.1, WP_001191156.1, SEEH1566_RS42800, WP_001266937.1, WP_000972962.1, 1124942.3.2152.peg, WP_000007505.1, SEEH1566_RS36275, SEEH1566_RS45815, SEEH1566_RS42415

Subsystem: Folate metabolism